UMP biosynthesis I in an organism or community that the file does not name
Subsystem of PJ (cumbof/muODE), a genome-scale metabolic model of an organism or community that the file does not name. It holds 8 reactions and 6 genes.

- H2O + 2 ATP + L-Glutamine + H2CO3 → Phosphate + 2 H+ + 2 ADP + L-Glutamate + Carbamoylphosphate in the cytosol. hydrogen-carbonate:L-glutamine amido-ligase (ADP-forming, carbamate-phosphorylating) (EC 6.3.5.5), encoded by (CP102285_1_1569 or CP102285_1_3531) and CP102285_1_1570.
- Carbamoylphosphate + L-Aspartate ⇌ Phosphate + H+ + N-Carbamoyl-L-aspartate in the cytosol. Carbamoyl-phosphate:L-aspartate carbamoyltransferase (EC 2.1.3.2), encoded by CP102285_1_1028.
- H2O + S-Dihydroorotate ⇌ H+ + N-Carbamoyl-L-aspartate in the cytosol. (S)-Dihydroorotate amidohydrolase (EC 3.5.2.3), no gene assigned.
- 2 ATP + H2CO3 + NH3 → Phosphate + 2 H+ + 2 ADP + Carbamoylphosphate in the cytosol. rxn07456 (EC 6.3.5.5), encoded by (CP102285_1_1569 or CP102285_1_3531) and CP102285_1_1570.
- S-Dihydroorotate + Ubiquinone-8 → Orotate + Ubiquinol-8 in the cytosol. (S)-dihydroorotate:quinone oxidoreductase (EC 1.3.98.1), no gene assigned.
- PRPP + Orotate → PPi + H+ + Orotidylic acid in the cytosol. Orotidine-5'-phosphate:diphosphate phospho-alpha-D-ribosyl-transferase (EC 2.4.2.10), encoded by CP102285_1_3772.
- H+ + Orotidylic acid → CO2 + UMP in the cytosol. orotidine-5'-phosphate carboxy-lyase (UMP-forming) (EC 4.1.1.23), encoded by CP102285_1_355.
- PRPP + 5-FU → PPi + 5-Fluorouridine monophosphate in the cytosol. 5-fluorouridine monophosphate:diphosphate phospho-alpha-D-ribosyl-transferase (EC 2.4.2.10), encoded by CP102285_1_3772.